AGORA2 Cutibacterium acnes HL001PA1: Methionine and cysteine metabolism
Organism: Cutibacterium acnes HL001PA1
18 reactions and 21 genes.

reaction | equation | compartment | EC | gene rule | PMID
3-Sulfinoalanine:NAD+ Oxidoreductase | 3-Sulfino-L-alanine + H2O + NAD+ ⇌ 3-Sulfinopyruvate + NADH + Ammonium | cytosol | - | HMPREF9603_RS03415 | -
homoserine O-trans-acetylase | Acetyl-CoA + L-homoserine ⇌ O-Acetyl-L-homoserine + CoA | cytosol | 2.3.1.31 | 765105.8.975.peg or 765105.8.976.peg | -
O-Acetyl-L-homoserine acetate-lyase | O-Acetyl-L-homoserine + Reduced thioredoxin + thiosulfate(2-) ⇌ Acetate + H+ + L-homocysteine + Sulfite + Oxidized thioredoxin | cytosol | 2.5.1.49 | - | -
cysteine synthase (Thiosulfate) | O-Acetyl-L-serine + Reduced thioredoxin + thiosulfate(2-) ⇌ Acetate + L-cysteine + H+ + Sulfite + Oxidized thioredoxin | cytosol | 2.5.1.47 | HMPREF9603_RS05125 | -
Cysteine Desulfhydrase | L-cysteine + H2O → Hydrogen sulfide + Ammonium + Pyruvate | cytosol | 4.4.1.1 | WP_002532211.1 | -
cysteine synthase | O-Acetyl-L-serine + Hydrogen sulfide → Acetate + L-cysteine + H+ | cytosol | 2.5.1.47 | 765105.8.1244_5.peg | -
O-Acetyl-L-homoserine succinate-lyase (adding cysteine) | O-Acetyl-L-homoserine + L-cysteine → Acetate + L-cystathionine + H+ | cytosol | 2.5.1.48 | 765105.8.2148.peg | -
3-Mercaptopyruvate:Cyanide Sulfurtransferase | 3-mercaptopyruvate + Sulfite → Pyruvate + thiosulfate(2-) | cytosol | 2.8.1.2 | HMPREF9603_RS08285 | -
Cystathionine Beta-Synthase | L-homocysteine + L-serine → L-cystathionine + H2O | cytosol | 4.2.1.22 | 765105.8.1244_5.peg | -
3-Mercaptolactate:NAD+ Oxidoreductase | 3-Mercaptolactate + NAD+ ⇌ H+ + 3-mercaptopyruvate + NADH | cytosol | 1.1.1.27 | HMPREF9603_RS08475 or WP_002513835.1 or HMPREF9603_RS04775 or HMPREF9603_RS02990 | -
3-Mercaptopyruvate Sulfurtransferase | hydrogen cyanide + 3-mercaptopyruvate → H+ + Pyruvate + thiocyanate | cytosol | 2.8.1.2 | HMPREF9603_RS08285 | -
Methionine Adenosyltransferase | ATP + H2O + L-methionine → S-Adenosyl-L-methionine + phosphate + Diphosphate | cytosol | 2.5.1.6 | HMPREF9603_RS06245 | -
S-adenosyl-L-methionine:myricetin O-methyltransferase | S-Adenosyl-L-methionine + 3-O-Methylmyricetin ⇌ S-Adenosyl-L-homocysteine + H+ + 3,5-O-Dimethylmyricetin | cytosol | - | WP_002514920.1 | -
S-adenosylhomocysteine nucleosidase reversible | S-Adenosyl-L-homocysteine + H2O ⇌ Adenine + S-Ribosyl-L-homocysteine | cytosol | 3.2.2.9 | HMPREF9603_RS05760 and (WP_032499675.1 or HMPREF9603_RS05760) | -
S-ribosylhomocysteine cleavage enzyme | S-Ribosyl-L-homocysteine → 4,5-dihydroxy-2,3-pentanedione + L-homocysteine | cytosol | 4.4.1.21 | WP_032506220.1 or HMPREF9603_RS00915 | -
S-adenosyl-L-methionine:S-adenosyl-L-methionine 3-amino-3-carboxypropyltransferase | 3 S-Adenosyl-L-methionine ⇌ 3 5-Methylthioadenosine + 4 H+ + Nicotianamine | cytosol | - | HMPREF9603_RS05125 | -
Serine acetyltransferase (EC 2.3.1.30) | Acetyl-CoA + L-serine → O-Acetyl-L-serine + CoA | cytosol | 2.3.1.30 | 765105.8.1882_3.peg or 765105.8.308_1.peg | -
L-Serine Ammonia-Lyase Ec:4.3.1.17 | L-serine → Ammonium + Pyruvate | cytosol | 4.3.1.17 | HMPREF9603_RS01175 and HMPREF9603_RS01175 | -

Genes: HMPREF9603_RS03415, HMPREF9603_RS05760, WP_032499675.1, WP_002514920.1, HMPREF9603_RS05125, WP_002532211.1, 765105.8.1244_5.peg, HMPREF9603_RS08285, 765105.8.975.peg, 765105.8.976.peg, HMPREF9603_RS08475, WP_002513835.1, HMPREF9603_RS04775, HMPREF9603_RS02990, HMPREF9603_RS06245, 765105.8.2148.peg, WP_032506220.1, HMPREF9603_RS00915, 765105.8.1882_3.peg, 765105.8.308_1.peg, HMPREF9603_RS01175